Fatty acid metabolism in Pseudomonas putida KT2440
Subsystem of model_ppu4 (SystemsBioinformatics/pub-data), a genome-scale metabolic model of Pseudomonas putida KT2440. It holds 48 reactions and 30 genes.

1. R10700 (Hexadecanoyl-[acp]+CoA<=>Palmitoyl-CoA+Acyl-carrierprotein) (001035)
   Hexadecanoyl-[acp] + CoA <-> Palmitoyl-CoA + Acyl-carrier protein  (C 00001)
   Genes: PP_0763
   KEGG R10700

2. R01624 (Acetyl-CoA+Acyl-carrierprotein<=>CoA+Acetyl-[acyl-carrierprotein]) (007809)
   Acetyl-CoA + Acyl-carrier protein <-> Acetyl-[acyl-carrier protein] + CoA  (C 00001)
   Genes: PP_0763 or PP_4671
   KEGG R01624

3. R04355 (Acetyl-[acyl-carrierprotein]+Malonyl-[acyl-carrierprotein]<=>Acetoacetyl-[acp]+CO2+Acyl-carrierprotein) (010354)
   Malonyl-[acyl-carrier protein] + Acetyl-[acyl-carrier protein] <-> Acetoacetyl-[acp] + Acyl-carrier protein + CO2  (C 00001)
   Genes: PP_0763 or PP_4175 or PP_4671 or PP_2778
   KEGG R04355

4. R01626 (Malonyl-CoA+Acyl-carrierprotein<=>CoA+Malonyl-[acyl-carrierprotein]) (007813)
   Malonyl-CoA + Acyl-carrier protein <-> Malonyl-[acyl-carrier protein] + CoA  (C 00001)
   Genes: PP_4671 or PP_0763
   KEGG R01626

5. R10707 (Acetyl-CoA+Malonyl-[acyl-carrierprotein]<=>Acetoacetyl-[acp]+CoA+CO2) (001045)
   Malonyl-[acyl-carrier protein] + Acetyl-CoA <-> Acetoacetyl-[acp] + CO2 + CoA  (C 00001)
   Genes: PP_4379 or PP_4545
   KEGG R10707

6. R04533 ((3R)-3-Hydroxybutanoyl-[acyl-carrierprotein]+NADP+<=>Acetoacetyl-[acp]+NADPH+H+) (009304)
   (3R)-3-Hydroxybutanoyl-[acyl-carrier protein] + NADP+ <-> Acetoacetyl-[acp] + H+ + NADPH  (C 00001)
   Genes: PP_4671 or PP_1914 or PP_2881 or PP_2783 or PP_2175 or PP_1953 or PP_2507 or PP_0763 or PP_3926
   KEGG R04533

7. R04963 (Decanoyl-[acp]+Malonyl-[acyl-carrierprotein]<=>3-Oxododecanoyl-[acp]+CO2+Acyl-carrierprotein) (000923)
   Malonyl-[acyl-carrier protein] + Decanoyl-[acp] <-> Acyl-carrier protein + CO2 + 3-Oxododecanoyl-[acp]  (C 00001)
   Genes: PP_4175 or PP_0763 or PP_4671 or PP_2778
   KEGG R04963

8. R04726 (Dodecanoyl-[acyl-carrierprotein]+Malonyl-[acyl-carrierprotein]<=>3-Oxotetradecanoyl-[acp]+CO2+Acyl-carrierprotein) (002445)
   Malonyl-[acyl-carrier protein] + Dodecanoyl-[acyl-carrier protein] <-> Acyl-carrier protein + CO2 + 3-Oxotetradecanoyl-[acp]  (C 00001)
   Genes: PP_4175 or PP_4671 or PP_2778 or PP_0763
   KEGG R04726

9. R04968 (Tetradecanoyl-[acp]+Malonyl-[acyl-carrierprotein]<=>3-Oxohexadecanoyl-[acp]+CO2+Acyl-carrierprotein) (000935)
   Malonyl-[acyl-carrier protein] + Tetradecanoyl-[acp] <-> 3-Oxohexadecanoyl-[acp] + Acyl-carrier protein + CO2  (C 00001)
   Genes: PP_2778 or PP_0763 or PP_4175 or PP_4671
   KEGG R04968

10. R04952 (Butyryl-[acp]+Malonyl-[acyl-carrierprotein]<=>3-Oxohexanoyl-[acp]+CO2+Acyl-carrierprotein) (000952)
   Malonyl-[acyl-carrier protein] + Butyryl-[acp] <-> 3-Oxohexanoyl-[acp] + Acyl-carrier protein + CO2  (C 00001)
   Genes: PP_4671 or PP_0763 or PP_2778 or PP_4175
   KEGG R04952

11. R04957 (Hexanoyl-[acp]+Malonyl-[acyl-carrierprotein]<=>3-Oxooctanoyl-[acp]+CO2+Acyl-carrierprotein) (000962)
   Malonyl-[acyl-carrier protein] + Hexanoyl-[acp] <-> 3-Oxooctanoyl-[acp] + Acyl-carrier protein + CO2  (C 00001)
   Genes: PP_2778 or PP_0763 or PP_4175 or PP_4671
   KEGG R04957

12. R04960 (Octanoyl-[acp]+Malonyl-[acyl-carrierprotein]<=>3-Oxodecanoyl-[acp]+CO2+Acyl-carrierprotein) (000968)
   Malonyl-[acyl-carrier protein] + Octanoyl-[acp] <-> 3-Oxodecanoyl-[acp] + Acyl-carrier protein + CO2  (C 00001)
   Genes: PP_0763 or PP_2778 or PP_4175 or PP_4671
   KEGG R04960

13. R01706 (Hexadecanoyl-[acp]+H2O<=>Acyl-carrierprotein+Hexadecanoicacid) (007541)
   Hexadecanoyl-[acp] + H2O <-> Hexadecanoic acid + Acyl-carrier protein  (C 00001)
   Genes: PP_4671
   KEGG R01706

14. R07762 (Hexadecanoyl-[acp]+Malonyl-[acyl-carrierprotein]<=>3-Oxostearoyl-[acp]+Acyl-carrierprotein+CO2) (008006)
   Hexadecanoyl-[acp] + Malonyl-[acyl-carrier protein] <-> Acyl-carrier protein + CO2 + 3-Oxostearoyl-[acp]  (C 00001)
   Genes: PP_2778 or PP_4175
   KEGG R07762

15. R07763 (3-Oxostearoyl-[acp]+NADPH+H+<=>(R)-3-Hydroxyoctadecanoyl-[acp]+NADP+) (008005)
   H+ + NADPH + 3-Oxostearoyl-[acp] <-> (R)-3-Hydroxyoctadecanoyl-[acp] + NADP+  (C 00001)
   Genes: PP_1914 or PP_2881 or PP_2783 or PP_2175 or PP_3926 or PP_1953 or PP_2507
   KEGG R07763

16. R01280 (ATP+Hexadecanoicacid+CoA<=>AMP+Palmitoyl-CoA+Diphosphate) (005090)
   Hexadecanoic acid + ATP + CoA <-> Palmitoyl-CoA + Diphosphate + AMP  (C 00001)
   Genes: PP_3724 or PP_0763 or PP_2709 or PP_2038 or PP_4550
   KEGG R01280

17. R04534 ((3R)-3-Hydroxydecanoyl-[acyl-carrierprotein]+NADP+<=>3-Oxodecanoyl-[acp]+NADPH) (009366)
   (3R)-3-Hydroxydecanoyl-[acyl-carrier protein] + NADP+ <-> 3-Oxodecanoyl-[acp] + NADPH  (C 00001)
   Genes: PP_4671 or PP_1914 or PP_2507 or PP_3926 or PP_0763 or PP_1953 or PP_2175 or PP_2881 or PP_2783
   KEGG R04534

18. R04536 ((3R)-3-Hydroxyoctanoyl-[acyl-carrierprotein]+NADP+<=>3-Oxooctanoyl-[acp]+NADPH+H+) (009360)
   (3R)-3-Hydroxyoctanoyl-[acyl-carrier protein] + NADP+ <-> 3-Oxooctanoyl-[acp] + H+ + NADPH  (C 00001)
   Genes: PP_1953 or PP_2507 or PP_4671 or PP_3926 or PP_1914 or PP_2175 or PP_2783 or PP_2881 or PP_0763
   KEGG R04536

19. R04953 ((R)-3-Hydroxyhexanoyl-[acp]+NADP+<=>3-Oxohexanoyl-[acp]+NADPH+H+) (000954)
   (R)-3-Hydroxyhexanoyl-[acp] + NADP+ <-> 3-Oxohexanoyl-[acp] + H+ + NADPH  (C 00001)
   Genes: PP_4671 or PP_2881 or PP_2507 or PP_0763 or PP_1953 or PP_2175 or PP_1914 or PP_2783 or PP_3926
   KEGG R04953

20. R04543 ((3R)-3-Hydroxypalmitoyl-[acyl-carrierprotein]+NADP+<=>3-Oxohexadecanoyl-[acp]+NADPH+H+) (009379)
   (3R)-3-Hydroxypalmitoyl-[acyl-carrier protein] + NADP+ <-> 3-Oxohexadecanoyl-[acp] + H+ + NADPH  (C 00001)
   Genes: PP_2783 or PP_1914 or PP_2507 or PP_1953 or PP_2175 or PP_2881 or PP_4671 or PP_3926 or PP_0763
   KEGG R04543

21. R04566 ((3R)-3-Hydroxytetradecanoyl-[acyl-carrierprotein]+NADP+<=>3-Oxotetradecanoyl-[acp]+NADPH+H+) (008797)
   (3R)-3-Hydroxytetradecanoyl-[acyl-carrier protein] + NADP+ <-> 3-Oxotetradecanoyl-[acp] + H+ + NADPH  (C 00001)
   Genes: PP_0763 or PP_3926 or PP_1914 or PP_1953 or PP_4671 or PP_2783 or PP_2507 or PP_2881 or PP_2175
   KEGG R04566

22. R04964 ((R)-3-Hydroxydodecanoyl-[acp]+NADP+<=>3-Oxododecanoyl-[acp]+NADPH+H+) (000926)
   (R)-3-Hydroxydodecanoyl-[acp] + NADP+ <-> 3-Oxododecanoyl-[acp] + H+ + NADPH  (C 00001)
   Genes: PP_1914 or PP_1953 or PP_3926 or PP_4671 or PP_2783 or PP_2175 or PP_0763 or PP_2881 or PP_2507
   KEGG R04964

23. R04568 ((3R)-3-Hydroxytetradecanoyl-[acyl-carrierprotein]<=>trans-Tetradec-2-enoyl-[acp]+H2O) (008763)
   (3R)-3-Hydroxytetradecanoyl-[acyl-carrier protein] <-> trans-Tetradec-2-enoyl-[acp] + H2O  (C 00001)
   Genes: PP_0763 or PP_4671
   KEGG R04568

24. R04967 (Tetradecanoyl-[acp]+NADP+<=>trans-Tetradec-2-enoyl-[acp]+NADPH+H+) (000933)
   Tetradecanoyl-[acp] + NADP+ <-> trans-Tetradec-2-enoyl-[acp] + H+ + NADPH  (C 00001)
   Genes: PP_4671 or PP_0763
   KEGG R04967

25. R04170 ((S)-3-Hydroxydodecanoyl-CoA<=>2-trans-Dodecenoyl-CoA+H2O) (006364)
   (S)-3-Hydroxydodecanoyl-CoA <-> 2-trans-Dodecenoyl-CoA + H2O  (C 00001)
   Genes: PP_3283 or PP_3284 or PP_2217 or PP_1412 or PP_3732 or PP_3358
   KEGG R04170

26. R07935 ((3R,6Z,9Z,12Z,15Z,18Z,21Z)-3-Hydroxytetracosahexaenoyl-CoA<=>(2E,6Z,9Z,12Z,15Z,18Z,21Z)-Tetracosaheptaenoyl-CoA+H2O) (007220)
   (3R,6Z,9Z,12Z,15Z,18Z,21Z)-3-Hydroxytetracosahexaenoyl-CoA <-> (2E,6Z,9Z,12Z,15Z,18Z,21Z)-Tetracosaheptaenoyl-CoA + H2O  (C 00001)
   Genes: PP_4552 or PP_3000
   KEGG R07935

27. R04965 ((R)-3-Hydroxydodecanoyl-[acp]<=>trans-Dodec-2-enoyl-[acp]+H2O) (000918)
   (R)-3-Hydroxydodecanoyl-[acp] <-> trans-Dodec-2-enoyl-[acp] + H2O  (C 00001)
   Genes: PP_0763 or PP_4671
   KEGG R04965

28. R04725 (Dodecanoyl-[acyl-carrierprotein]+NADP+<=>trans-Dodec-2-enoyl-[acp]+NADPH+H+) (002444)
   Dodecanoyl-[acyl-carrier protein] + NADP+ <-> trans-Dodec-2-enoyl-[acp] + H+ + NADPH  (C 00001)
   Genes: PP_4671 or PP_0763
   KEGG R04725

29. R04744 ((S)-Hydroxydecanoyl-CoA<=>trans-Dec-2-enoyl-CoA+H2O) (002462)
   (S)-Hydroxydecanoyl-CoA <-> trans-Dec-2-enoyl-CoA + H2O  (C 00001)
   Genes: PP_3284 or PP_1412 or PP_3732 or PP_3358 or PP_2217 or PP_3283
   KEGG R04744

30. R04746 ((S)-3-Hydroxyoctanoyl-CoA<=>trans-Oct-2-enoyl-CoA+H2O) (002459)
   (S)-3-Hydroxyoctanoyl-CoA <-> trans-Oct-2-enoyl-CoA + H2O  (C 00001)
   Genes: PP_2217 or PP_3732 or PP_3283 or PP_3358 or PP_3284 or PP_1412
   KEGG R04746

31. R04970 (Hexadecanoyl-[acp]+NADP+<=>trans-Hexadec-2-enoyl-[acp]+NADPH+H+) (000942)
   Hexadecanoyl-[acp] + NADP+ <-> trans-Hexadec-2-enoyl-[acp] + H+ + NADPH  (C 00001)
   Genes: PP_4671 or PP_0763
   KEGG R04970

32. R04544 ((3R)-3-Hydroxypalmitoyl-[acyl-carrierprotein]<=>trans-Hexadec-2-enoyl-[acp]+H2O) (009382)
   (3R)-3-Hydroxypalmitoyl-[acyl-carrier protein] <-> trans-Hexadec-2-enoyl-[acp] + H2O  (C 00001)
   Genes: PP_4671 or PP_0763
   KEGG R04544

33. R04954 ((R)-3-Hydroxyhexanoyl-[acp]<=>trans-Hex-2-enoyl-[acp]+H2O) (000948)
   (R)-3-Hydroxyhexanoyl-[acp] <-> trans-Hex-2-enoyl-[acp] + H2O  (C 00001)
   Genes: PP_0763 or PP_4671
   KEGG R04954

34. R04956 (Hexanoyl-[acp]+NADP+<=>trans-Hex-2-enoyl-[acp]+NADPH+H+) (000960)
   Hexanoyl-[acp] + NADP+ <-> trans-Hex-2-enoyl-[acp] + H+ + NADPH  (C 00001)
   Genes: PP_0763 or PP_4671
   KEGG R04956

35. R04751 (Hexanoyl-CoA+FAD<=>trans-Hex-2-enoyl-CoA+FADH2) (002472)
   Hexanoyl-CoA + FAD <-> trans-Hex-2-enoyl-CoA + FADH2  (C 00001)
   Genes: PP_3554 or PP_2048
   KEGG R04751

36. R04749 ((S)-Hydroxyhexanoyl-CoA<=>trans-Hex-2-enoyl-CoA+H2O) (002464)
   (S)-Hydroxyhexanoyl-CoA <-> trans-Hex-2-enoyl-CoA + H2O  (C 00001)
   Genes: PP_1412 or PP_3283 or PP_2217 or PP_3358 or PP_3284 or PP_3732
   KEGG R04749

37. R04959 (Octanoyl-[acp]+NADP+<=>trans-Oct-2-enoyl-[acp]+NADPH+H+) (000958)
   Octanoyl-[acp] + NADP+ <-> trans-Oct-2-enoyl-[acp] + H+ + NADPH  (C 00001)
   Genes: PP_4671 or PP_0763
   KEGG R04959

38. R04537 ((3R)-3-Hydroxyoctanoyl-[acyl-carrierprotein]<=>trans-Oct-2-enoyl-[acp]+H2O) (009362)
   (3R)-3-Hydroxyoctanoyl-[acyl-carrier protein] <-> trans-Oct-2-enoyl-[acp] + H2O  (C 00001)
   Genes: PP_0763 or PP_4671
   KEGG R04537

39. R04738 ((S)-3-Hydroxyhexadecanoyl-CoA<=>trans-Hexadec-2-enoyl-CoA+H2O) (002481)
   (S)-3-Hydroxyhexadecanoyl-CoA <-> trans-Hexadec-2-enoyl-CoA + H2O  (C 00001)
   Genes: PP_2217 or PP_3732 or PP_1412 or PP_3358 or PP_3284 or PP_3283
   KEGG R04738

40. R04962 (Decanoyl-[acp]+NADP+<=>trans-Dec-2-enoyl-[acp]+NADPH+H+) (000964)
   Decanoyl-[acp] + NADP+ <-> trans-Dec-2-enoyl-[acp] + H+ + NADPH  (C 00001)
   Genes: PP_4671 or PP_0763
   KEGG R04962

41. R04535 ((3R)-3-Hydroxydecanoyl-[acyl-carrierprotein]<=>trans-Dec-2-enoyl-[acp]+H2O) (009368)
   (3R)-3-Hydroxydecanoyl-[acyl-carrier protein] <-> trans-Dec-2-enoyl-[acp] + H2O  (C 00001)
   Genes: PP_4671 or PP_0763
   KEGG R04535

42. R04740 ((S)-3-Hydroxytetradecanoyl-CoA<=>trans-Tetradec-2-enoyl-CoA+H2O) (002492)
   (S)-3-Hydroxytetradecanoyl-CoA <-> trans-Tetradec-2-enoyl-CoA + H2O  (C 00001)
   Genes: PP_1412 or PP_3358 or PP_3732 or PP_3284 or PP_3283 or PP_2217
   KEGG R04740

43. R07951 ((3R,6Z,9Z,12Z,15Z,18Z)-3-Hydroxytetracosapentaenoyl-CoA<=>(2E,6Z,9Z,12Z,15Z,18Z)-Tetracosahexaenoyl-CoA+H2O) (006846)
   (3R,6Z,9Z,12Z,15Z,18Z)-3-Hydroxytetracosapentaenoyl-CoA <-> (2E,6Z,9Z,12Z,15Z,18Z)-Tetracosahexaenoyl-CoA + H2O  (C 00001)
   Genes: PP_4552 or PP_3000
   KEGG R07951

44. R03026 ((S)-3-Hydroxybutanoyl-CoA<=>Crotonoyl-CoA+H2O) (010350)
   (S)-3-Hydroxybutanoyl-CoA <-> Crotonoyl-CoA + H2O  (C 00001)
   Genes: PP_3732 or PP_3284 or PP_2217 or PP_3358 or PP_3283 or PP_1412
   KEGG R03026

45. R01175 (Butanoyl-CoA+FAD<=>FADH2+Crotonoyl-CoA) (005359)
   Butanoyl-CoA + FAD <-> Crotonoyl-CoA + FADH2  (C 00001)
   Genes: PP_3554 or PP_2048
   KEGG R01175

46. R00238 (2Acetyl-CoA<=>CoA+Acetoacetyl-CoA) (003141)
   2 Acetyl-CoA <-> CoA + Acetoacetyl-CoA  (C 00001)
   Genes: PP_2215 or PP_0582 or PP_4636
   KEGG R00238

47. R01177 (Acetyl-CoA+Butanoyl-CoA<=>CoA+3-Oxohexanoyl-CoA) (005361)
   Butanoyl-CoA + Acetyl-CoA <-> 3-Oxohexanoyl-CoA + CoA  (C 00001)
   Genes: PP_0582 or PP_4636 or PP_2215
   KEGG R01177

48. R04430 (Butyryl-[acp]+NADP+<=>But-2-enoyl-[acyl-carrierprotein]+NADPH+H+) (010089)
   Butyryl-[acp] + NADP+ <-> But-2-enoyl-[acyl-carrier protein] + H+ + NADPH  (C 00001)
   Genes: PP_0763 or PP_4671
   KEGG R04430

Genes: PP_0763, PP_4671, PP_4379, PP_4545, PP_3283, PP_3284, PP_2217, PP_1412, PP_3732, PP_3358, PP_4552, PP_3000, PP_3926, PP_1914, PP_1953, PP_2783, PP_2507, PP_2881, PP_2175, PP_3724, PP_2709, PP_2038, PP_4550, PP_4175, PP_2778, PP_3554, PP_2048, PP_2215, PP_0582, PP_4636